Pathway: Biosynthesis of cofactors - Spiroplasma ixodetis
KEGG pathway sixo01240
Organism: Spiroplasma ixodetis (Prokaryotes > Bacteria > Mycoplasmatota > Spiroplasma)
Derived from the reference map by orthology, which does not show that the pathway is active here.
Only part of this genome's gene assignments is listed here.
Class: Pathway map

## Adenine ribonucleotide biosynthesis, IMP => ADP,ATP (module M00049, partly present)
Step 1: IMP => N6-(1,2-Dicarboxyethyl)-AMP. GTP + IMP + L-Aspartate <=> GDP + Orthophosphate + N6-(1,2-Dicarboxyethyl)-AMP (R01135, EC 6.3.4.4). Catalysed by adenylosuccinate synthase: purA (SHM_01090).
Step 2: N6-(1,2-Dicarboxyethyl)-AMP => AMP. N6-(1,2-Dicarboxyethyl)-AMP <=> Fumarate + AMP (R01083, EC 4.3.2.2). Catalysed by adenylosuccinate lyase: purB (SHM_01100).
Step 3: AMP => ADP. ATP + AMP <=> 2 ADP (R00127, EC 2.7.4.3). Catalysed by adenylate kinase: SHM_25540.
Step 4: ADP => ATP. Reaction R00331.

## Pyrimidine ribonucleotide biosynthesis, UMP => UDP/UTP,CDP/CTP (module M00052, partly present)
Step 1: UMP <=> UDP. ATP + UMP <=> ADP + UDP (R00158, EC 2.7.4.22). Catalysed by uridylate kinase: pyrH (SHM_08180).
Step 2: UDP <=> UTP. Reaction R00156.
Step 3: UTP => CTP. ATP + UTP + Ammonia <=> ADP + Orthophosphate + CTP (R00571, EC 6.3.4.2). Catalysed by CTP synthase: pyrG (SHM_05000). Alternatively: ATP + UTP + L-Glutamine + H2O <=> ADP + Orthophosphate + CTP + L-Glutamate (R00573, EC 6.3.4.2). Catalysed by CTP synthase: pyrG.
Step 4: CTP <=> CDP. Reaction R00570.

## C1-unit interconversion, prokaryotes (module M00140, partly present)
Step 1: Tetrahydrofolate => 5,10-Methylenetetrahydrofolate. 5,10-Methylenetetrahydrofolate + Glycine + H2O <=> Tetrahydrofolate + L-Serine (R00945, EC 2.1.2.1). Catalysed by glycine hydroxymethyltransferase: glyA (SHM_05040).
Step 2: 5,10-Methylenetetrahydrofolate <=> 5,10-Methenyltetrahydrofolate. 5,10-Methylenetetrahydrofolate + NADP+ <=> 5,10-Methenyltetrahydrofolate + NADPH (R01220, EC 1.5.1.5). Catalysed by methylenetetrahydrofolate dehydrogenase (NADP+) / methenyltetrahydrofolate cyclohydrolase: folD (SHM_11120).
Step 3: 5,10-Methenyltetrahydrofolate <=> 10-Formyltetrahydrofolate. 5,10-Methenyltetrahydrofolate + H2O <=> 10-Formyltetrahydrofolate + H+ (R01655, EC 3.5.4.9). Catalysed by methylenetetrahydrofolate dehydrogenase (NADP+) / methenyltetrahydrofolate cyclohydrolase: folD.
Step 4: 10-Formyltetrahydrofolate => Tetrahydrofolate. Reaction R00943.

## Further reactions
* L-Glutamate => L-Glutamyl-tRNA(Glu). tRNA(Glu) + L-Glutamate + ATP <=> L-Glutamyl-tRNA(Glu) + Diphosphate + AMP (R05578, EC 6.1.1.24). Catalysed by nondiscriminating glutamyl-tRNA synthetase: gltX (SHM_04950).
* 5-Amino-6-(5'-phospho-D-ribitylamino)uracil => 5-Amino-6-(1-D-ribitylamino)uracil. 5-Amino-6-(5'-phospho-D-ribitylamino)uracil + H2O <=> 5-Amino-6-(1-D-ribitylamino)uracil + Orthophosphate (R07280, EC 3.1.3.104). Catalysed by 5-amino-6-(5-phospho-D-ribitylamino)uracil phosphatase: SHM_07010.
* Deamino-NAD+ => NAD+. ATP + Deamino-NAD+ + Ammonia <=> AMP + Diphosphate + NAD+ (R00189, EC 6.3.1.5). Catalysed by NAD+ synthase: nadE (SHM_24880).
* D-Fructose 6-phosphate => D-Mannose 6-phosphate. D-Mannose 6-phosphate <=> D-Fructose 6-phosphate (R00772, EC 5.3.1.8). Catalysed by mannose-6-phosphate isomerase: SHM_14240.
* Enzyme N6-(dihydrolipoyl)lysine <=> Enzyme N6-(lipoyl)lysine. Enzyme N6-(dihydrolipoyl)lysine + NAD+ <=> Enzyme N6-(lipoyl)lysine + NADH + H+ (R07618, EC 1.8.1.4). Catalysed by dihydrolipoyl dehydrogenase: SHM_07750.
* L-Methionine => S-Adenosyl-L-methionine. Orthophosphate + Diphosphate + S-Adenosyl-L-methionine <=> ATP + L-Methionine + H2O (R00177, EC 2.5.1.6). Catalysed by S-adenosylmethionine synthetase: metK (SHM_12160).
* Octanoic acid => [Lipoyl-carrier protein E2]-N6-octanoyl-L-lysine. ATP + Octanoic acid + Lipoyl-carrier protein E2 <=> [Lipoyl-carrier protein E2]-N6-octanoyl-L-lysine + AMP + Diphosphate (R12429, EC 6.3.1.20). Catalysed by lipoate---protein ligase: SHM_07880, lplA (SHM_08120).
